A KEGG organism pathway
Organism: Methanococcus maripaludis C7 (Prokaryotes > Archaea > Methanobacteriota > Methanococcus)
Derived from the reference map by orthology, which does not show that the pathway is active here.

## Genes
MmarC7_1249: Brix [K14561]
MmarC7_1618: Pre-mRNA processing ribonucleoprotein, binding region [K14564]
MmarC7_0981: Nucleolar RNA-binding protein Nop10p [K11130]
MmarC7_0774: Ribonuclease III [K03685; EC 3.1.26.3]
MmarC7_0652: Ribonuclease P, Rpp29 [K03538; EC 3.1.26.5]
MmarC7_0126: Ribonuclease P-related [K03537; EC 3.1.26.5]
MmarC7_1427: Ribonuclease P [K03539; EC 3.1.26.5]
MmarC7_0148: small GTP-binding protein [K06943]
MmarC7_1299: NMD3 [K07562]
MmarC7_1058: putative translation initiation factor eIF-6 [K03264]
MmarC7_1252: Shwachman-Bodian-Diamond syndrome protein [K14574]
MmarC7_0782: nucleotide kinase [K18532; EC 2.7.4.3]
MmarC7_1626: Non-specific serine/threonine protein kinase [K07178; EC 2.7.11.1]
MmarC7_1001: protein of unknown function RIO1 [K07179; EC 2.7.11.1]

This pathway is Ribosome biogenesis in eukaryotes - Methanococcus maripaludis C7.
KEGG pathway mmz03008
Class: Genetic Information Processing > Translation
